1262832.0 (lanl/friendlyNets): Nitrogen metabolism
Organism: Clostridium sp. CAG:7
4 reactions and 2 genes.
The model file names no subsystems; reactions are grouped by the subsystem or pathway that their identifiers have in BiGG, VMH, KEGG or MetaCyc, so a group may be only a fragment of its pathway.

- Nitrite + 3 NADH + 5 H+ -> 2 H2O + 3 NAD + NH3 in the cytosol. ammonium-hydroxide:NADP+ oxidoreductase (EC 1.6.6.-, 1.7.1.15, 1.7.1.4), encoded by CCY41315.1.
- H2O + NAD + NH3 <-> Hydroxylamine + NADH + 2 H+ in the cytosol. ammonia:NAD+ oxidoreductase (EC 1.7.1.10, 1.7.99.1), encoded by CCY44657.1.
- 3 NADPH + 5 H+ + Nitrite -> 2 H2O + 3 NADP + NH3 in the cytosol. Nitrite reductase (NAD(P)H) (EC 1.7.1.4), encoded by CCY41315.1.
- Carbamate + 2 H+ -> CO2 + NH3 in the cytosol. carbamate hydro-lyase (EC 3.5.1.110, 4.2.1.104), no gene assigned.